MetaCyc:glutamate-glutamine shuttle in an organism or community that the file does not name
Subsystem of Model Exported from COBRA Toolbox (emilpaulitz/PCM), a genome-scale metabolic model of an organism or community that the file does not name. It holds 4 reactions and 4 genes.

1. Gln synthetase (GlnS_h), EC 6.3.1.2
   Adenosine 5-triphosphate + Glutamate + Ammonia + 1.55063 prot_G01569 → Adenosine 5-diphosphate + Orthophosphate + Glutamine + H+, proton  (chloroplast)
   Genes: ATJea_5G35950

2. L-glutamate:ferredoxin oxidoreductase (transaminating) (R00021_EXP_1), EC 1.4.7.1
   alpha-Ketoglutarate, 2-Oxoglutarate + Glutamine + 2 H+, proton + 2 Reduced ferredoxin + 0.30047 prot_G00578 → 2 Glutamate + 2 Oxidized ferredoxin  (chloroplast)
   Genes: ATJea_2G40170

3. L-glutamate:ferredoxin oxidoreductase (transaminating) (R00021_EXP_2), EC 1.4.7.1
   alpha-Ketoglutarate, 2-Oxoglutarate + Glutamine + 2 H+, proton + 2 Reduced ferredoxin + 0.298901 prot_G01334 → 2 Glutamate + 2 Oxidized ferredoxin  (chloroplast)
   Genes: ATJea_5G13080

4. L-glutamate:ferredoxin oxidoreductase (transaminating) (R00021_EXP_3), EC 1.4.7.1
   alpha-Ketoglutarate, 2-Oxoglutarate + Glutamine + 2 H+, proton + 2 Reduced ferredoxin + 0.409329 prot_G01313 → 2 Glutamate + 2 Oxidized ferredoxin  (chloroplast)
   Genes: ATJea_5G52320